Taurine and hypotaurine metabolism in Finegoldia magna (strain ATCC 29328)
Subsystem of Path2Models BMID000000141378, a genome-scale metabolic model of Finegoldia magna (strain ATCC 29328). It holds 3 reactions and 7 genes.
The model assigns no subsystems; reactions are grouped by the KEGG pathway of their KEGG reaction, so a group may be only a fragment of its pathway. Arrows are two-way because the pipeline did not curate directions.

reaction | equation | compartment | EC | gene rule | PMID
MNXR32818_i: L-glutamate:NAD+ oxidoreductase (deaminating) | H2O + NAD(+) + L-glutamate <-> H(+) + NADH(2-) + NH4(+) + 2-oxoglutarate | intracellular | 1.4.1.2, 1.4.1.3, 1.4.1.4 | FMG_0889 or FMG_0750 or MetaCyc_GJ6M_940_MONOMER | -
MNXR4502_i: acetyl-CoA:phosphate acetyltransferase | CoA + acetyl phosphate(2-) <-> acetyl-CoA(4-) + phosphate | intracellular | 2.3.1.8 | FMG_1615 or MetaCyc_GJ6M_1675_MONOMER | -
MNXR390_i: ATP:acetate phosphotransferase | acetyl phosphate(2-) + ADP <-> acetate + ATP | intracellular | 2.7.2.1, 2.7.2.15 | FMG_0852 or MetaCyc_GJ6M_903_MONOMER | -

Genes: FMG_0889, FMG_0750, MetaCyc_GJ6M_940_MONOMER, FMG_1615, MetaCyc_GJ6M_1675_MONOMER, FMG_0852, MetaCyc_GJ6M_903_MONOMER